Path2Models BMID000000142392: Glycine, serine and threonine metabolism
Organism: Borrelia burgdorferi (strain N40)
4 reactions and 2 genes.
The model assigns no subsystems; reactions are grouped by the KEGG pathway of their KEGG reaction, so a group may be only a fragment of its pathway. Arrows are two-way because the pipeline did not curate directions.

- 3-phospho-D-glycerate <-> 2-phospho-D-glycerate in the intracellular. 2-Phospho-D-glycerate 2,3-phosphomutase (EC 5.4.2.1, 5.4.2.4), encoded by BbuN40_0658.
- NH4(+) + dihydrolipoylprotein + (6R)-5,10-methylenetetrahydrofolate <-> (6S)-5,6,7,8-tetrahydrofolate + S(8)-aminomethyldihydrolipoylprotein in the intracellular. S-aminomethyldihydrolipoylprotein:(6S)-tetrahydrofolate aminomethyltransferase (ammonia-forming) (EC 2.1.2.10), encoded by BbuN40_0601.
- (6R)-5,10-methylenetetrahydrofolate + H2O + glycine <-> L-serine + (6S)-5,6,7,8-tetrahydrofolate in the intracellular. 5,10-Methylenetetrahydrofolate:glycine hydroxymethyltransferase (EC 2.1.2.1), encoded by BbuN40_0601.
- L-serine + glyoxylate <-> glycine + 3-hydroxypyruvate in the intracellular. L-Serine:glyoxylate aminotransferase (EC 2.6.1.45), encoded by BbuN40_0601.